One subsystem of C_acetobutylicum (DriesClose/Validation-PaRMMoSaHN), a genome-scale metabolic model of an organism or community that the file does not name: 11 reactions and 1 gene.

1. 2-Chloro-2,5-dihydro-5-oxofuran-2-acetate lyase (decyclizing), EC 5.5.1.7
   2-Chloro-5-oxo-2,5-dihydrofuran-2-acetate <=> H+ + 3-Chloro-cis,cis-muconate  (cytosol)
   Genes: BCPNCO_01100

2. rxn06910, EC 5.5.1.7
   3-Chloro-cis,cis-muconate <=> Cl- + 4-Carboxymethylenebut-2-en-4-olide  (cytosol)
   Genes: BCPNCO_01100
   KEGG R05391; MetaNetX MNXR109539

3. rxn03693, EC 5.5.1.7
   Cl- + trans-2-Chlorodienelactone <=> 2,5-Dichloro-cis,cis-muconate  (cytosol)
   Genes: BCPNCO_01100
   KEGG R05392; MetaNetX MNXR109540

4. 2-chloro-2,5-dihydro-5-oxofuran-2-acetate lyase, EC 5.5.1.7
   2,3,5-Trichloro-cis,cis-muconate <=> Cl- + 2,5-Dichloro-carboxymethylenebut-2-en-4-olide  (cytosol)
   Genes: BCPNCO_01100
   KEGG R06834; MetaNetX MNXR110579

5. 2-chloro-2,5-dihydro-5-oxofuran-2-acetate lyase (decyclizing), EC 5.5.1.7
   2-Chloro-cis,cis-muconate <=> Cl- + trans-4-Carboxymethylenebut-2-en-4-olide  (cytosol)
   Genes: BCPNCO_01100
   KEGG R06840; MetaNetX MNXR110584

6. 2,3,5-trichlorodienelactone lyase (decyclizing), EC 5.5.1.7
   Tetrachloro-cis,cis-muconate <=> Cl- + 2,3,5-Trichlorodienelactone  (cytosol)
   Genes: BCPNCO_01100

7. chloromuconate cycloisomerase, EC 5.5.1.7
   3,5-Dichloro-2-methylmuconolactone <=> H+ + Cl- + 3-Chloro-2-methyldienelactone  (cytosol)
   Genes: BCPNCO_01100

8. chloromuconate cycloisomerase, EC 5.5.1.7
   3,5-Dichloro-2-methylmuconate <=> Cl- + 2-Chloro-5-methyl-cis-dienelactone  (cytosol)
   Genes: BCPNCO_01100

9. 4-Methylmuconolactone lyase (decyclizing), EC 5.5.1.1
   4-Methylmuconolactone <=> H+ + 3-Methyl-cis,cis-muconate  (cytosol)
   Genes: BCPNCO_01100
   KEGG R05300; MetaNetX MNXR109464

10. 5-fluoromuconolactone lyase (decyclizing), EC 5.5.1.7
   H+ + 2-Fluoro-cis,cis-muconate => 5-Fluoromuconolactone  (cytosol)
   Genes: BCPNCO_01100
   KEGG R08119; MetaNetX MNXR111698

11. chloromuconate chloromuconate, EC 5.5.1.7
   H+ + 3,5-Dichloro-2-methylmuconate <=> 3,5-Dichloro-2-methylmuconolactone  (cytosol)
   Genes: BCPNCO_01100

Subsystem: 2,4-dichlorotoluene degradation